One subsystem of bin31.fa_assembly.RAST.mdl (vicru93/Community-scale-metabolic-modelling-in-AD), a genome-scale metabolic model of an organism or community that the file does not name: 15 reactions and 14 genes.
The model file names no subsystems; reactions are grouped by the subsystem or pathway that their identifiers have in BiGG, VMH, KEGG or MetaCyc, so a group may be only a fragment of its pathway.

- NAD + Homoisocitrate => NADH + CO2 + 2-Oxoadipate in the cytosol. (1R,2S)-1-hydroxybutane-1,2,4-tricarboxylate:NAD+ oxidoreductase (decarboxylating) (EC 1.1.1.87, 1.1.1.286), encoded by bin31.fa_assembly.RAST.CDS.2236 and bin31.fa_assembly.RAST.CDS.2236_mRNA.
- Homocitrate <=> H2O + cis-Homoaconitate in the cytosol. 2-Hydroxybutane-1,2,4-tricarboxylate hydro-lyase (EC 4.2.1.114), encoded by bin31.fa_assembly.RAST.CDS.2081 and bin31.fa_assembly.RAST.CDS.2081_mRNA.
- Homoisocitrate <=> H2O + cis-Homoaconitate in the cytosol. Homoisocitrate hydro-lyase (EC 4.2.1.36, 4.2.1.114), encoded by bin31.fa_assembly.RAST.CDS.2081 and bin31.fa_assembly.RAST.CDS.2081_mRNA.
- Pyruvate + L-Aspartate4-semialdehyde => H2O + H+ + (2S,4S)-4-Hydroxy-2,3,4,5-tetrahydrodipicolinate in the cytosol. L-aspartate-4-semialdehyde hydro-lyase [adding pyruvate and cyclizing; (2S,4S)-4-hydroxy-2,3,4,5-tetrahydrodipicolinate-forming] (EC 4.3.3.7), encoded by bin31.fa_assembly.RAST.CDS.1232_mRNA and bin31.fa_assembly.RAST.CDS.1232.
- H2O + NADP + tetrahydrodipicolinate <=> NADPH + H+ + (2S,4S)-4-Hydroxy-2,3,4,5-tetrahydrodipicolinate in the cytosol. 2,3,4,5-tetrahydrodipicolinate:NADP+ 4-oxidoreductase, encoded by bin31.fa_assembly.RAST.CDS.1233_mRNA and bin31.fa_assembly.RAST.CDS.1233.
- H2O + NAD + tetrahydrodipicolinate <=> NADH + H+ + (2S,4S)-4-Hydroxy-2,3,4,5-tetrahydrodipicolinate in the cytosol. 2,3,4,5-tetrahydrodipicolinate:NAD+ 4-oxidoreductase (EC 1.17.1.8), encoded by bin31.fa_assembly.RAST.CDS.1233_mRNA and bin31.fa_assembly.RAST.CDS.1233.
- L-2-Amino-6-oxopimelate => H2O + H+ + tetrahydrodipicolinate in the cytosol. rxn03012 (EC 3.5.99.-), no gene assigned.
- NADP + tetrahydrodipicolinate <=> NADPH + H+ + Dihydrodipicolinate in the cytosol. 2,3,4,5-Tetrahydrodipicolinate:NADP+ oxidoreductase (EC 1.3.1.26), encoded by bin31.fa_assembly.RAST.CDS.1233_mRNA and bin31.fa_assembly.RAST.CDS.1233.
- H2O + Acetyl-CoA + tetrahydrodipicolinate => CoA + L-2-Acetamido-6-oxopimelate in the cytosol. Acetyl-CoA:L-2,3,4,5-tetrahydrodipicolinate N2-acetyltransferase (EC 2.3.1.89), no gene assigned.
- L-2-Acetamido-6-oxopimelate + L-Glutamate => N-acetyl-LL-2,6-diaminopimelate + 2-Oxoglutarate in the cytosol. Acetyl-L,L-diaminopimelate aminotransferase (EC 2.6.1.-), no gene assigned.
- 2-Oxoglutarate + LL-2,6-Diaminopimelate => H2O + L-Glutamate + H+ + tetrahydrodipicolinate in the cytosol. LL-2,6-diaminoheptanedioate:2-oxoglutarate aminotransferase (EC 2.6.1.83), encoded by bin31.fa_assembly.RAST.CDS.633_mRNA and bin31.fa_assembly.RAST.CDS.633.
- L-2-Aminoadipate + 2-Oxoglutarate => L-Glutamate + 2-Oxoadipate in the cytosol. L-2-Aminoadipate:2-oxoglutarate aminotransferase (EC 2.6.1.39), no gene assigned.
- H2O + N-acetyl-LL-2,6-diaminopimelate => Acetate + LL-2,6-Diaminopimelate in the cytosol. N6-Acetyl-LL-2,6-diaminoheptanedioate amidohydrolase (EC 3.5.1.47), no gene assigned.
- LL-2,6-Diaminopimelate <=> meso-2,6-Diaminopimelate in the cytosol. LL-2,6-Diaminoheptanedioate 2-epimerase (EC 5.1.1.7), encoded by bin31.fa_assembly.RAST.CDS.1331_mRNA and bin31.fa_assembly.RAST.CDS.1331.
- H+ + meso-2,6-Diaminopimelate => CO2 + L-Lysine in the cytosol. meso-2,6-diaminoheptanedioate carboxy-lyase (L-lysine-forming) (EC 4.1.1.20), encoded by bin31.fa_assembly.RAST.CDS.1330_mRNA and bin31.fa_assembly.RAST.CDS.1330.

Genes: bin31.fa_assembly.RAST.CDS.2236, bin31.fa_assembly.RAST.CDS.2236_mRNA, bin31.fa_assembly.RAST.CDS.1331_mRNA, bin31.fa_assembly.RAST.CDS.1331, bin31.fa_assembly.RAST.CDS.2081, bin31.fa_assembly.RAST.CDS.2081_mRNA, bin31.fa_assembly.RAST.CDS.1330_mRNA, bin31.fa_assembly.RAST.CDS.1330, bin31.fa_assembly.RAST.CDS.633_mRNA, bin31.fa_assembly.RAST.CDS.633, bin31.fa_assembly.RAST.CDS.1233_mRNA, bin31.fa_assembly.RAST.CDS.1233, bin31.fa_assembly.RAST.CDS.1232_mRNA, bin31.fa_assembly.RAST.CDS.1232

Subsystem: Lysine biosynthesis